A KEGG organism pathway
Organism: Enterococcus faecalis 7L76 (Prokaryotes > Bacteria > Bacilli > Enterococcus)
Genes are placed on KEGG's reference pathway by orthology. The organism may not use every step.

[Genes]
* ENT_13010: enolase [K01689; EC 4.2.1.11]
* ENT_28110: polyribonucleotide nucleotidyltransferase [K00962; EC 2.7.7.8]
* ENT_17920: RNAse R [K12573; EC 3.1.13.1]
* ENT_16740: ATP-dependent DNA helicase, RecQ-like [K03654; EC 5.6.2.4]
* ENT_05950: transcription termination factor Rho [K03628]
* ENT_29120: conserved hypothetical protein YmdA/YtgF [K18682; EC 3.1.-.-]
* ENT_26910: RNase J1 [K12574; EC 3.1.-.-]
* ENT_26710: Predicted hydrolase of the metallo-beta-lactamase superfamily [K12574; EC 3.1.-.-]
* ENT_30720: 6-phosphofructokinase [K00850; EC 2.7.1.11]
* ENT_07470: chaperone protein DnaK [K04043]
* ENT_18040: chaperonin GroL [K04077; EC 5.6.1.7]

Name of this pathway: RNA degradation - Enterococcus faecalis 7L76
KEGG pathway ene03018
Class: Genetic Information Processing > Folding, sorting and degradation
